One subsystem of B_coprocola (behzadk/ParaGEM), a genome-scale metabolic model of an organism or community that the file does not name: 68 reactions and 67 genes.
The model file names no subsystems; reactions are grouped by the subsystem or pathway that their identifiers have in BiGG, VMH, KEGG or MetaCyc, so a group may be only a fragment of its pathway.

- 5-Dehydro-D-gluconate + H+ + NADPH ⇌ D-Gluconate + NADP+ in the cytosol. 5-dehydro-D-gluconate reductase (EC 1.1.1.69), encoded by EDV00588_1.
- D-Ribulose 5-phosphate ⇌ D-Arabinose 5-phosphate in the cytosol. Arabinose-5-phosphate isomerase (EC 5.3.1.13), encoded by EDV01566_1.
- N-Acetyl-D-glucosamine 6-phosphate + H2O → Acetate + D-Glucosamine 6-phosphate in the cytosol. N-acetylglucosamine-6-phosphate deacetylase (EC 3.5.1.25), encoded by EDV00048_1 or EDV00049_1.
- D-Glucosamine 6-phosphate + H2O → D-Fructose 6-phosphate + Ammonium in the cytosol. Glucosamine-6-phosphate deaminase (EC 3.5.99.6), encoded by EDV00432_1 or EDV00433_1.
- D-Fructose 6-phosphate + H2O → D-Fructose + Phosphate in the cytosol. D-fructose 6-phosphate phosphatase, encoded by EDV00835_1.
- ATP + D-Fructose → ADP + D-Fructose 6-phosphate + H+ in the cytosol. Hexokinase (D-fructose:ATP) (EC 2.7.1.4), encoded by EDU98976_1 or EDV00224_1 or EDV01567_1.
- D-Mannose 6-phosphate ⇌ D-Fructose 6-phosphate in the cytosol. Mannose-6-phosphate isomerase (EC 5.3.1.8), encoded by EDU98628_1 or EDU99363_1.
- D-Glucose ⇌ D-Fructose in the cytosol. Xylose isomerase (EC 5.3.1.5), encoded by EDU98713_1.
- Methanol + NAD+ ⇌ Formaldehyde + H+ + NADH in the cytosol. Alcohol dehydrogenase (methanol) (EC 1.1.1.244), encoded by EDU99574_1.
- D-Glyceraldehyde + H+ + NADH ⇌ Glycerol + NAD+ in the cytosol. Alcohol dehydrogenase (glycerol) (EC 1.1.1.72), no gene assigned.
- Allantoate + 2 H+ + 2 H2O → CO2 + 2 Ammonium + (-)-Ureidoglycolate in the cytosol. Allantoate amidohydrolase (EC 3.5.3.9), no gene assigned.
- D-Altronate → 2-Dehydro-3-deoxy-D-gluconate + H2O in the cytosol. Altronate hydrolase (EC 4.2.1.7), encoded by EDV02845_1.
- 2-Dehydro-3-deoxy-D-gluconate + ATP → 2-Dehydro-3-deoxy-D-gluconate 6-phosphate + ADP + H+ in the cytosol. 2-dehydro-3-deoxygluconokinase (EC 2.7.1.45), encoded by EDV02847_1.
- D Arabinose ⇌ D-Ribulose in the cytosol. L-fucose isomerase (EC 5.3.1.3), encoded by EDV02027_1.
- H2O + Cyclic diguanosine monophosphate → H+ + 5-Phosphoguanylyl(3->5)guanosine in the cytosol. 3,5-cyclic-nucleotide phosphodiesterase, encoded by EDU99767_1 or EDV01889_1 or EDV02417_1.
- ATP + Deoxyribose → 2-Deoxy-D-ribose 5-phosphate + ADP + H+ in the cytosol. Deoxyribokinase (EC 2.7.1.15), encoded by EDU98653_1.
- 2-Deoxy-D-ribose 5-phosphate → Acetaldehyde + Glyceraldehyde 3-phosphate in the cytosol. Deoxyribose-phosphate aldolase (EC 4.1.2.4), encoded by EDV02072_1.
- D-Tagatose 1,6-biphosphate ⇌ Dihydroxyacetone phosphate + Glyceraldehyde 3-phosphate in the cytosol. Tagatose-bisphosphate aldolase (EC 4.1.2.40), no gene assigned.
- Dihydroxyacetone phosphate + H2O → Dihydroxyacetone + Phosphate in the cytosol. Alkaline phosphatase (EC 3.1.3.2), encoded by EDU99353_1.
- Glycerol 3-phosphate + NADP+ ⇌ Dihydroxyacetone phosphate + H+ + NADPH in the cytosol. Glycerol-3-phosphate dehydrogenase (NADP) (EC 1.1.1.94), encoded by EDV02610_1.
- L-Rhamnulose 1-phosphate ⇌ Dihydroxyacetone phosphate + L-Lactaldehyde in the cytosol. Rhamnulose-1-phosphate aldolase (EC 4.1.2.19), encoded by EDU99809_1.
- H2O + L-Lactaldehyde + NAD+ → 2 H+ + L-Lactate + NADH in the cytosol. Lactaldehyde dehydrogenase (EC 1.2.1.22), no gene assigned.
- H+ + L-Lactaldehyde + NADH ⇌ (S)-Propane-1,2-diol + NAD+ in the cytosol. Lacaldehyde reductase (S-propane-1,2-diol forming) (EC 1.1.1.77), encoded by EDU99810_1.
- D-tartrate → H2O + Oxaloacetate in the cytosol. D(-)-tartrate dehydratase (EC 4.2.1.81), encoded by EDU98818_1.
- H2O + Sucrose 6-phosphate → D-Fructose + D-Glucose 6-phosphate in the cytosol. Beta-fructofuranosidase (EC 3.2.1.26), no gene assigned.
- D-Glucose 1-phosphate ⇌ D-Glucose 6-phosphate in the cytosol. Phosphoglucomutase (EC 5.4.2.5), encoded by EDU99049_1 or EDV02439_1 or EDV02608_1.
- Glycerol 3-phosphate + H2O → Glycerol + Phosphate in the cytosol. Glycerol-3-phosphatase (EC 3.1.3.21), encoded by EDV00835_1.
- H2O + Melibiose → D-Galactose + D-Glucose in the cytosol. A-galactosidase (melibiose) (EC 3.2.1.22), encoded by EDV01448_1 or EDV02765_1.
- ATP + D-Galactose ⇌ ADP + Alpha-D-Galactose 1-phosphate + H+ in the cytosol. Galactokinase (EC 2.7.1.6), encoded by EDU99533_1.
- Alpha-D-Galactose 1-phosphate + UDPglucose ⇌ D-Glucose 1-phosphate + UDPgalactose in the cytosol. UDPglucose--hexose-1-phosphate uridylyltransferase (EC 2.7.7.12), no gene assigned.
- UDPglucose ⇌ UDPgalactose in the cytosol. UDPglucose 4-epimerase (EC 5.1.3.2), encoded by EDV02191_1 or EDV02560_1.
- Galactitol 1-phosphate + NAD+ ⇌ H+ + NADH + D-Tagatose 6-phosphate in the cytosol. Galactitol-1-phosphate dehydrogenase (EC 1.1.1.251, 1.1.1.), no gene assigned.
- ATP + D-Tagatose 6-phosphate → ADP + H+ + D-Tagatose 1,6-biphosphate in the cytosol. Phosphofructokinase (EC 2.7.1.56), encoded by EDV00002_1 or EDV00288_1 or EDV01439_1.
- D-Glucuronate ⇌ D-Fructuronate in the cytosol. Glucuronate isomerase (D-glucuronate) (EC 5.3.1.12), encoded by EDV00920_1.
- D-Galacturonate ⇌ D-Tagaturonate in the cytosol. Glucuronate isomerase (D-galacturonate) (EC 5.3.1.12), encoded by EDV00920_1.
- D-Altronate + NAD+ ⇌ H+ + NADH + D-Tagaturonate in the cytosol. Tagaturonate reductase (EC 1.1.1.58), encoded by EDV00922_1.
- H+ + Hydroxypyruvate + NADH → (R)-Glycerate + NAD+ in the cytosol. Hydroxypyruvate reductase (NADH) (EC 1.1.1.81), encoded by EDV01392_1 or EDV01485_1.
- Myo-Inositol + NADP+ ⇌ H+ + NADPH + 2-Inosose in the cytosol. Ketoinositol reductase, encoded by EDV00015_1.
- H2O + Lactose → D-Galactose + D-Glucose in the cytosol. B-galactosidase (EC 3.2.1.23), encoded by EDU99139_1 or EDV00752_1 or EDV01447_1 or EDV02431_1.
- H2O + Lactose → D-Galactose + D-Glucose in the periplasm. B-galactosidase (EC 3.2.1.23), encoded by EDU99409_1 or EDV00752_1.
- H2O + Maltoheptaose → D-Glucose + Maltohexaose in the cytosol. Maltodextrin glucosidase (maltoheptaose) (EC 3.2.1.20), encoded by EDV01448_1.
- H2O + Maltohexaose → D-Glucose + Maltopentaose in the cytosol. Maltodextrin glucosidase (maltohexaose) (EC 3.2.1.20), encoded by EDV01448_1.
- H2O + Maltopentaose → D-Glucose + Maltotetraose in the cytosol. Maltodextrin glucosidase (maltopentaose) (EC 3.2.1.74), encoded by EDV01448_1.
- H2O + Maltotetraose → D-Glucose + Maltotriose in the cytosol. Maltodextrin glucosidase (maltotetraose), encoded by EDV01448_1.
- H2O + Maltotriose → D-Glucose + Maltose in the cytosol. Maltodextrin glucosidase (maltotriose) (EC 3.2.1.20), encoded by EDV01448_1.
- 2-Oxobutanoate + CoA → Formate + Propanoyl-CoA in the cytosol. 2-Oxobutanoate formate lyase (EC 2.3.1.54), encoded by EDV01046_1 or (EDV01046_1 and EDV01047_1).
- 2-Oxobutanoate + CoA + Ferredoxin (oxidized form 4:2) ⇌ CO2 + H+ + Propanoyl-CoA + Ferredoxin (reduced form 4:2) in the cytosol. Pyruvate synthase, encoded by EDV00007_1 and EDV00008_1 and EDV00010_1 and EDV00011_1.
- 3-Methyl-2-oxobutanoate + CoA + Ferredoxin (oxidized form 4:2) ⇌ CO2 + H+ + Isobutyryl-CoA + Ferredoxin (reduced form 4:2) in the cytosol. 3-methyl-2-oxobutanoate dehydrogenase (ferredoxin), encoded by EDV00007_1 and EDV00008_1 and EDV00010_1 and EDV00011_1.
- (S)-3-Methyl-2-oxopentanoate + CoA + Ferredoxin (oxidized form 4:2) ⇌ CO2 + H+ + 2-Methylbutanoyl-CoA + Ferredoxin (reduced form 4:2) in the cytosol. 3-methyl-2-oxopentanoate dehydrogenase (ferredoxin), encoded by EDV00007_1 and EDV00008_1 and EDV00010_1 and EDV00011_1.
- Propanoyl-CoA + Succinate → Propionate (n-C3:0) + Succinyl-CoA in the cytosol. Propanoyl-CoA: succinate CoA-transferase (EC 2.8.3.1), encoded by EDV02054_1.
- ADP + Propanoyl phosphate ⇌ ATP + Propionate (n-C3:0) in the cytosol. Propionate kinase (EC 2.7.2.15), encoded by EDU99236_1.
- Succinyl-CoA → (S)-Methylmalonyl-CoA in the cytosol. Methylmalonyl-CoA mutase, encoded by EDU99056_1.
- H+ + (S)-Methylmalonyl-CoA → CO2 + Propanoyl-CoA in the cytosol. Methylmalonyl-CoA decarboxylase (EC 4.1.1.9), no gene assigned.
- Phosphate + Propanoyl-CoA → CoA + Propanoyl phosphate in the cytosol. Phosphate acetyltransferase (EC 2.3.1.8), encoded by EDU99235_1.
- (R)-Methylmalonyl-CoA ⇌ (S)-Methylmalonyl-CoA in the cytosol. Methylmalonyl-CoA epimerase (EC 5.1.99.1), encoded by EDV01537_1.
- Succinyl-CoA → (R)-Methylmalonyl-CoA in the cytosol. Methylmalonyl-CoA mutase (EC 5.4.99.2), encoded by EDU99056_1 or (EDU99055_1 and EDU99056_1).
- 2-Phosphoglycolate + H2O → Glycolate + Phosphate in the cytosol. Phosphoglycolate phosphatase (EC 3.1.3.18), encoded by EDU99677_1 or EDV01438_1.
- 2-Demethylmenaquinone 8 + Glycolate → 2-Demethylmenaquinol 8 + Glyoxylate in the cytosol. Glycolate oxidase, no gene assigned.
- D-Mannose 1-phosphate ⇌ D-Mannose 6-phosphate in the cytosol. Phosphomannomutase (EC 5.4.2.8), encoded by EDV00792_1 or EDV02597_1.
- H2O + D-Mannose 6-phosphate → D-Mannose + Phosphate in the cytosol. Mannose 6-phosphate phosphatase, encoded by EDV00835_1.
- ATP + D-Mannose → ADP + H+ + D-Mannose 6-phosphate in the cytosol. Hexokinase (D-mannose:ATP) (EC 2.7.1.7), no gene assigned.
- L-Rhamnose ⇌ L-Rhamnulose in the cytosol. L-rhamnose isomerase (EC 5.3.1.14), encoded by EDU99807_1.
- ATP + L-Rhamnulose → ADP + H+ + L-Rhamnulose 1-phosphate in the cytosol. Rhamnulokinase (EC 2.7.1.5), encoded by EDU99806_1.
- H2O + Sucrose → D-Fructose + D-Glucose in the cytosol. Sucrose hydrolyzing enzyme (EC 3.2.1.48), no gene assigned.
- D-Xylose ⇌ D-Xylulose in the cytosol. Xylose isomerase (EC 5.3.1.5), encoded by EDU98713_1.
- ATP + D-Xylulose → ADP + H+ + D-Xylulose 5-phosphate in the cytosol. Xylulokinase (EC 2.7.1.17), encoded by EDU98714_1.
- H2O + Alpha-D-Ribose 5-phosphate → Phosphate + D-Ribose in the cytosol. Ribose 5-phosphate phosphatase, encoded by EDV00835_1.
- ATP + D-Ribose → ADP + H+ + Alpha-D-Ribose 5-phosphate in the cytosol. Ribokinase (EC 2.7.1.15), encoded by EDU98653_1.

Subsystem: Alternate Carbon Metabolism